Cardiolipin Biosynthesis CL(15:0/15:1(9Z)/16:1(11Z)/22:1(9Z)) (SMP0010805, PW011663)

Organism: Saccharomyces cerevisiae
Category: Metabolic

Summary
The biosynthesis of cardiolipin (CL) begins in the endoplasmic reticulum. Glycerone phosphate interacts with an NADPH resulting in the release of NADP and glycerol 3-phosphate. Glycerol 3-phosphate reacts with glycerol-3-phosphate O-acyltransferase resulting in the release of 1-acyl-sn-glycerol 3-phosphate (lysophosphatidic acid or LysoPA). The resulting compound reacts with an acyl-CoA via lysophosphatidate acyltransferase, resulting in the release of a phosphatidic acid (PA or 1,2-diacyl-sn-glycerol 3-phosphate). Phosphatidic acid is transported to the mitochondrial outer membrane. Once in, it gets transported into the mitochondrial inner membrane. The phosphatidic acid reacts with cytidine triphosphate through a phosphatidate cytidyltransferase resulting in the release of a CDP-diacylglycerol (CDP-DG). The resulting compound reacts with a glycerol 3-phosphate through a CDP-diacylglycerol-glycerol-3-phosphate 3-phosphatidyltransferase resulting in the release of cytidine monophosphate and phosphatidylglycerophosphate (PGP). PGP reacts with phosphatidylglycerophosphatase GEP4 resulting in the release of phosphatidylglycerol (PG). PG reacts with a CDP-DG through a cardiolipin synthase resulting in the release of CL and cytidine monophosphate. Cardiolipin remodelling begins with the removal of an acyl chain to form 1-monolysocardiolipin (1-MLCL) via the lipase Cld1p. This is followed by the enzyme Taz1p transferring an acyl chain from a phospholipid (e.g. phosphatidylcholine) to reform cardiolipin.

Steps
1. Hydrogen Ion + Glycerone phosphate + NADPH => NADP + Glycerol 3-phosphate
2. (2E)-Hexadecenoyl-CoA + Glycerol 3-phosphate => Coenzyme A + 1-palmitoylglycerol 3-phosphate; enzyme: Glycerol-3-phosphate O-acyltransferase (GPT2, SCT1)
3. Palmityl-CoA + 1-palmitoylglycerol 3-phosphate => Coenzyme A + PA(15:0/15:1(9Z)); enzyme: oleoyl-CoA: lysophosphatidate acyltransferase (LOA1, ALE1, TGL4, SLC1, TGL5)
4. Transport: PA(15:0/15:1(9Z)) [Mitochondrial Outer Membrane] => PA(15:0/15:1(9Z)) [Inner Membrane]; transporter: Ups1/Mdm35p heterodimer (UPS1, MDM35)
5. Transport: PA(15:0/15:1(9Z)) [Endoplasmic Reticulum] => PA(15:0/15:1(9Z)) [Mitochondrial Outer Membrane]; transporter: ERMES COMPLEX (MMM1, MDM12, MDM10, MDM34)
6. PA(15:0/15:1(9Z)) + Cytidine triphosphate + Hydrogen Ion => CDP-DG(15:0/15:1(9Z)) + Pyrophosphate; enzyme: Phosphatidate cytidylyltransferase (CDS1, TAM41); EC 2.7.7.41
7. CDP-DG(15:0/15:1(9Z)) + Glycerol 3-phosphate => PGP(15:0/15:1(9Z)) + Cytidine monophosphate + Hydrogen Ion; enzyme: CDP-diacylglycerol--glycerol-3-phosphate 3-phosphatidyltransferase (PGS1); EC 2.7.8.5
8. PGP(15:0/15:1(9Z)) + Water => PG(15:0/15:1(9Z)) + Phosphate; enzyme: Phosphatidylglycerophosphatase GEP4, mitochondrial (GEP4); EC 3.1.3.27
9. PG(15:0/15:1(9Z)) + CDP-DG(16:1(11Z)/22:1(9Z)) => Cytidine monophosphate + CL(15:0/15:1(9Z)/16:1(11Z)/22:1(9Z)) + Hydrogen Ion; enzyme: Cardiolipin synthase (CMP-forming) (CRD1); EC 2.7.8.41
10. CL(15:0/15:1(9Z)/16:1(11Z)/22:1(9Z)) => CL(15:0/15:1(9Z)/16:1(11Z)/22:1(9Z)) (the change is not specified)
11. CL(15:0/15:1(9Z)/16:1(11Z)/22:1(9Z)) => 1-MLCL(0:0/16:0/16:0/16:0); enzyme: lipase Cldp1 (CENPK1137D_3078)
12. 1-MLCL(0:0/16:0/16:0/16:0) => 2-MLCL(16:0/16:0/16:0/0:0)
13. 2-MLCL(16:0/16:0/16:0/0:0) => 2-MLCL(16:0/16:0/16:0/0:0) (the change is not specified)
14. 2-MLCL(16:0/16:0/16:0/0:0) => CL(15:0/15:1(9Z)/16:1(11Z)/22:1(9Z)); enzyme: transacylase Taz1p (CENPK1137D_1833)

Proteins
Glycerol-3-phosphate O-acyltransferase 2 (GPT2, P36148); Glycerol-3-phosphate O-acyltransferase 1 (SCT1, P32784); acyl-CoA:lyso-phospholipid acyltransferase (ALE1, Q08548); Probable 1-acyl-sn-glycerol-3-phosphate acyltransferase (SLC1, P33333); Lipase 4 (TGL4, P36165); Lysophosphatidic acid:oleoyl-CoA acyltransferase 1 (LOA1, Q06508); Lipase 5 (TGL5, Q12043); CDP-diacylglycerol--glycerol-3-phosphate 3-phosphatidyltransferase (PGS1, P25578); Phosphatidate cytidylyltransferase, mitochondrial (TAM41, P53230); Phosphatidylglycerophosphatase GEP4, mitochondrial (GEP4, P38812); Protein UPS1, mitochondrial (UPS1, Q05776); Mitochondrial distribution and morphology protein 34 (MDM34, P53083); Phosphatidate cytidylyltransferase (CDS1, P38221); Mitochondrial distribution and morphology protein 35 (MDM35, O60200); Maintenance of mitochondrial morphology protein 1 (MMM1, P41800); Mitochondrial distribution and morphology protein 10 (MDM10, P18409); Mitochondrial distribution and morphology protein 12 (MDM12, Q92328); Cardiolipin synthase (CMP-forming) (CRD1, Q07560); lipase Cldp1 (CENPK1137D_3078, N1P9W4); transacylase Taz1p (CENPK1137D_1833, N1NWI7)

Metabolites
(2E)-Hexadecenoyl-CoA; 1-MLCL(0:0/16:0/16:0/16:0); 1-palmitoylglycerol 3-phosphate; 2-MLCL(16:0/16:0/16:0/0:0); CDP-DG(15:0/15:1(9Z)); CDP-DG(16:1(11Z)/22:1(9Z)); CL(15:0/15:1(9Z)/16:1(11Z)/22:1(9Z)); Coenzyme A; Cytidine monophosphate; Cytidine triphosphate; Glycerol 3-phosphate; Glycerone phosphate; Hydrogen Ion; NADP; NADPH; PA(15:0/15:1(9Z)); PG(15:0/15:1(9Z)); PGP(15:0/15:1(9Z)); Palmityl-CoA; Phosphate; Pyrophosphate; Water